Cardiolipin Biosynthesis CL(a-13:0/i-21:0/i-12:0/a-21:0) (SMP0048267, PW049173)

Organism: Homo sapiens
Category: Disease

Summary:
Cardiolipin (CL) is an important component of the inner mitochondrial membrane where it constitutes about 20% of the total lipid composition. It is essential for the optimal function of numerous enzymes that are involved in mitochondrial energy metabolism. (Wikipedia) Cardiolipin biosynthesis occurs mainly in the mitochondria, but there also exists an alternative synthesis route for CDP-diacylglycerol that takes place in the endoplasmic reticulum. This second route may supplement this pathway. All membrane-localized enzymes are coloured dark green in the image. First, dihydroxyacetone phosphate (or glycerone phosphate) from glycolysis is used by the cytosolic enzyme glycerol-3-phosphate dehydrogenase [NAD(+)] to synthesize sn-glycerol 3-phosphate. Second, the mitochondrial outer membrane enzyme glycerol-3-phosphate acyltransferase esterifies an acyl-group to the sn-1 position of sn-glycerol 3-phosphate to form 1-acyl-sn-glycerol 3-phosphate (lysophosphatidic acid or LPA). Third, the enzyme 1-acyl-sn-glycerol-3-phosphate acyltransferase converts LPA into phosphatidic acid (PA or 1,2-diacyl-sn-glycerol 3-phosphate) by esterifying an acyl-group to the sn-2 position of the glycerol backbone. PA is then transferred to the inner mitochondrial membrane to continue cardiolipin synthesis. Fourth, magnesium-dependent phosphatidate cytidylyltransferase catalyzes the conversion of PA into CDP-diacylglycerol. Fifth, CDP-diacylglycerol--glycerol-3-phosphate 3-phosphatidyltransferase synthesizes phosphatidylglycerophosphate (PGP). Sixth, phosphatidylglycerophosphatase and protein-tyrosine phosphatase dephosphorylates PGP to form phosphatidylglycerol (PG). Last, cardiolipin synthase catalyzes the synthesis of cardiolipin by transferring a phosphatidyl group from a second CDP-diacylglycerol to PG. It requires a divalent metal cation cofactor. Newly synthesized cardiolipins undergo remodeling, a process carried out by the enzyme tafazzin. A mutated tafazzin gene disrupts this post-synthetic remodeling and causes Barth syndrome (BTHS), an X-linked human disease (PMID: 16973164). BTHS patients seem to lack acyl specificity and consequently, many potential cardiolipin species can exist (PMID: 16226238).

Reactions:
1. NADH + Dihydroxyacetone phosphate + Hydrogen Ion => NAD + Glycerol 3-phosphate; catalyst: Glycerol-3-phosphate dehydrogenase [NAD(+)], cytoplasmic (GPD1)
2. Anteisotridecanoyl-CoA + Glycerol 3-phosphate => Coenzyme A + LPA(a-13:0/0:0); catalyst: Glycerol-3-phosphate acyltransferase 1, mitochondrial (GPAM)
3. Isoheneicosanoyl-CoA + LPA(a-13:0/0:0) => Coenzyme A + PA(a-13:0/i-21:0); catalyst: 1-acyl-sn-glycerol-3-phosphate acyltransferase epsilon (AGPAT5)
4. Cytidine triphosphate + PA(a-13:0/i-21:0) => CDP-DG(a-13:0/i-21:0) + Pyrophosphate; catalyst: Phosphatidate cytidylyltransferase 2 (CDS2); EC 2.7.7.41
5. CDP-DG(a-13:0/i-21:0) + Glycerol 3-phosphate => Cytidine monophosphate + PGP(a-13:0/i-21:0); catalyst: CDP-diacylglycerol--glycerol-3-phosphate 3-phosphatidyltransferase, mitochondrial (PGS1); EC 2.7.8.5
6. PGP(a-13:0/i-21:0) + Water => PG(a-13:0/i-21:0) + Phosphate; catalyst: Phosphatidylglycerophosphatase and protein-tyrosine phosphatase 1 (PTPMT1)
7. PG(a-13:0/i-21:0) + CDP-DG(i-12:0/a-21:0) => Cytidine monophosphate + CL(a-13:0/i-21:0/i-12:0/a-21:0); catalyst: Cardiolipin synthase (CRLS1)

Linked pathways:
Glycolysis via Dihydroxyacetone phosphate

Proteins:
Phosphatidate cytidylyltransferase 2 (CDS2, O95674); Cardiolipin synthase (CRLS1, Q9UJA2); CDP-diacylglycerol--glycerol-3-phosphate 3-phosphatidyltransferase, mitochondrial (PGS1, Q32NB8); Glycerol-3-phosphate acyltransferase 1, mitochondrial (GPAM, Q9HCL2); Glycerol-3-phosphate dehydrogenase [NAD(+)], cytoplasmic (GPD1, P21695); Phosphatidylglycerophosphatase and protein-tyrosine phosphatase 1 (PTPMT1, Q8WUK0); 1-acyl-sn-glycerol-3-phosphate acyltransferase epsilon (AGPAT5, Q9NUQ2)

Metabolites:
Anteisotridecanoyl-CoA; CDP-DG(a-13:0/i-21:0); CDP-DG(i-12:0/a-21:0); CL(a-13:0/i-21:0/i-12:0/a-21:0); Coenzyme A; Cytidine monophosphate; Cytidine triphosphate; Dihydroxyacetone phosphate; Glycerol 3-phosphate; Hydrogen Ion; Isoheneicosanoyl-CoA; LPA(a-13:0/0:0); NAD; NADH; PA(a-13:0/i-21:0); PG(a-13:0/i-21:0); PGP(a-13:0/i-21:0); Phosphate; Pyrophosphate; Water

References:
PMID 16678169, PMID 21173190, PMID 22409430, PMID 18238778, PMID 16460752, PMID 24549054, PMID 7772607, PMID 14702039, PMID 17974005